AGORA2 Helicobacter pylori GAMchJs114i: Alanine and aspartate metabolism
Organism: Helicobacter pylori GAMchJs114i
9 reactions and 9 genes.
Reactions are grouped by the subsystem they have in other AGORA2 strains.

1. L-alanine dehydrogenase (ALAD_L), EC 1.4.1.1
   L-alanine + H2O + NAD+ -> H+ + NADH + Ammonium + Pyruvate  (cytoplasm)
   Genes: 1159060.3.612.peg

2. Alanine Racemase (ALAR), EC 5.1.1.1
   L-alanine <-> D-alanine  (cytoplasm)
   Genes: 1159060.3.425.peg
   Rhea 20252; KEGG R00401; MetaNetX MNXR95693

3. D-alanine--D-alanine ligase (EC 6.3.2.4) (ALAALA)
   2 D-alanine + ATP -> ADP + D-Alanyl-D-alanine + H+ + phosphate  (cytoplasm)
   MetaNetX MNXR614

4. D-Amino acid dehydrogenase (DAAD), EC 1.4.99.1
   D-alanine + FAD + H2O -> FADH2 + Ammonium + Pyruvate  (cytoplasm)
   Genes: HMPREF1432_RS06435
   MetaNetX MNXR82105

5. Argininosuccinate Lyase (ARGSL), EC 4.3.2.1
   N(omega)-(L-Arginino)succinate <-> L-arginine + Fumarate  (cytoplasm)
   Genes: 1159060.3.337_25.peg
   Rhea 24023; KEGG R01086; MetaNetX MNXR95948

6. L Aspartate ammonia ligase ADP forming, irreversible (ASPNH4Li)
   L-aspartate + ATP + Ammonium -> ADP + L-asparagine + H+ + phosphate  (cytoplasm)
   Genes: WP_001973337.1

7. L-Asparagine Amidohydrolase / Cyanoamino Acid Metabolism / Nitrogen Metabolism Ec:3.5.1.1 Ec:3.5.1.38 (r0127)
   L-asparagine + H2O -> L-aspartate + Ammonium  (cytoplasm)
   Genes: 1159060.3.1035_15.peg
   MetaNetX MNXR81754

8. L-aspartase (ASPT), EC 4.3.1.1
   L-aspartate -> Fumarate + Ammonium  (cytoplasm)
   Genes: HMPREF1432_RS05550 or WP_001217501.1
   Rhea 16604; KEGG R00490; MetaNetX MNXR96099

9. Aspartate Transaminase (ASPTA), EC 2.6.1.1
   2-Oxoglutarate + L-aspartate <-> L-glutamate + Oxaloacetate  (cytoplasm)
   Genes: 1159060.3.130.peg
   Rhea 21827; KEGG R00355; MetaNetX MNXR96079